One subsystem of agita_genomic (mishakula-group/Dechloromonas_agitata_GSM), a genome-scale metabolic model of an organism or community that the file does not name: 8 reactions and 5 genes.

reaction | equation | compartment | EC | gene rule | PMID
(S)-4-Amino-5-oxopentanoate:NADP+ 5-oxidoreductase | NADPH-c0 + L-Glutamyl 1-phosphate → Phosphate-c0 + NADP-c0 + L-Glutamate1-semialdehyde-c0 | cytosol | 1.2.1.41 | NZ_KI912532_1_341802_343052 | -
proline oxidase | L-Proline-c0 + Ubiquinone-8-c0 → H+-c0 + Ubiquinol-8-c0 + 3,4-Dihydro-2H-Pyrrole-2-carboxylate-c0 | cytosol | 1.5.5.2 | NZ_KI912532_1_2922959_2919417 | -
L-glutamate-5-semialdehyde:NADP+ 5-oxidoreductase (phosphorylating) | H+-c0 + NADPH-c0 + L-Glutamyl 5-phosphate-c0 → Phosphate-c0 + NADP-c0 + L-Glutamate5-semialdehyde-c0 | cytosol | 1.2.1.41 | NZ_KI912532_1_341802_343052 | -
L-Ornithine:2-oxo-acid aminotransferase | 2-Oxoglutarate-c0 + Ornithine-c0 ⇌ L-Glutamate-c0 + L-Glutamate5-semialdehyde-c0 | cytosol | 2.6.1.13 | NZ_KI912532_1_2079632_2080759 or NZ_KI912532_1_2560438_2559278 | -
R03314 | L-Glutamate5-semialdehyde-c0 → H2O-c0 + H+-c0 + 3,4-Dihydro-2H-Pyrrole-2-carboxylate-c0 | cytosol | - | - | -
L-Arginine amidinohydrolase | H2O-c0 + L-Arginine-c0 → Ornithine-c0 + Urea-c0 | cytosol | 3.5.3.1 | - | -
L-erythro-4-Hydroxyglutamate:NAD+ oxidoreductase | 2 H+-c0 + NADH-c0 + 4-Hydroxy-L-glutamate-c0 ⇌ H2O-c0 + NAD-c0 + L-4-Hydroxyglutamatesemialdehyde-c0 | cytosol | 1.5.5.2 | NZ_KI912532_1_2922959_2919417 | -
ATP:L-glutamate 5-phosphotransferase | ATP-c0 + L-Glutamate-c0 ⇌ ADP-c0 + L-Glutamyl 5-phosphate-c0 | cytosol | 2.7.2.11 | NZ_KI912532_1_1714360_1713245 | -

Genes: NZ_KI912532_1_1714360_1713245, NZ_KI912532_1_2079632_2080759, NZ_KI912532_1_2560438_2559278, NZ_KI912532_1_341802_343052, NZ_KI912532_1_2922959_2919417

Subsystem: L-Ndelta-acetylornithine biosynthesis